Exchange/demand reaction in Salmonella enterica subsp enterica serovar Agona str 02 O 05
Subsystem of AGORA2 Salmonella enterica subsp enterica serovar Agona str 02 O 05, a genome-scale metabolic model of Salmonella enterica subsp enterica serovar Agona str 02 O 05, version 2.01. It holds 225 reactions and 115 genes.

1. Demand for ATP, Cytosolic
   ATP + H2O → ADP + H+ + phosphate  (cytosol)

2. DNA replication
   → DNA replication  (cytosol)
   Genes: unknown genes and SA02_RS10305 and (SA02_RS14755 or WP_001281271.1) and SA02_RS15915 and unknown gene and SA02_RS16665 and (SA02_RS12150 or WP_001276125.1 or SA02_RS13870 or SA02_RS12400 or WP_001696686.1) and unknown gene and SA02_RS10720 and SA02_RS27930 and unknown gene and (WP_000918865.1 or SA02_RS28080) and (SA02_RS27940 or WP_000072046.1) and SA02_RS13615 and SA02_RS26905 and SA02_RS17455 and SA02_RS13295 and SA02_RS23875 and unknown genes and (WP_000059093.1 or SA02_RS27925) and SA02_RS26940

3. Protein biosynthesis
   → Protein biosynthesis  (cytosol)
   Genes: SA02_RS28860 and unknown gene and SA02_RS08815 and SA02_RS09645 and SA02_RS10795 and (SA02_RS26440 or SA02_RS25790) and SA02_RS28875 and SA02_RS28905 and SA02_RS09660 and SA02_RS21075 and SA02_RS28950 and SA02_RS09130 and SA02_RS24590 and SA02_RS28850 and SA02_RS05165 and SA02_RS15905 and SA02_RS28880 and SA02_RS25510 and SA02_RS07940 and SA02_RS11850 and SA02_RS28870 and SA02_RS07745 and SA02_RS14555 and SA02_RS28945 and SA02_RS28955 and SA02_RS10695 and SA02_RS11425 and unknown gene and SA02_RS11855 and (WP_001285165.1 or SA02_RS28800) and SA02_RS14540 and SA02_RS18050 and SA02_RS25515 and SA02_RS25870 and SA02_RS11385 and SA02_RS28895 and SA02_RS19760 and SA02_RS20330 and SA02_RS28865 and SA02_RS27665 and SA02_RS25880 and SA02_RS22240 and SA02_RS09665 and SA02_RS18390 and SA02_RS27675 and unknown gene and SA02_RS22230 and SA02_RS29035 and SA02_RS28845 and SA02_RS07945 and SA02_RS28840 and SA02_RS27670 and SA02_RS28920 and SA02_RS28930 and SA02_RS07740 and SA02_RS28900 and SA02_RS28830 and SA02_RS08810 and SA02_RS28960 and SA02_RS27920 and (SA02_RS21015 or SA02_RS16740 or SA02_RS13300) and SA02_RS28885 and SA02_RS28925 and SA02_RS28935 and SA02_RS28075 and SA02_RS04880 and SA02_RS09650 and SA02_RS28915 and SA02_RS28890 and SA02_RS22645 and unknown gene and SA02_RS09655 and SA02_RS28910 and SA02_RS28940 and SA02_RS16405 and SA02_RS22245 and (SA02_RS16735 or SA02_RS07335)

4. RNA transcription
   → RNA transcription  (cytosol)
   Genes: SA02_RS27660 and unknown gene and SA02_RS28050 and SA02_RS14545 and unknown gene and SA02_RS27655 and (SA02_RS28085 or WP_001120159.1) and SA02_RS06525 and unknown gene and SA02_RS18560 and (SA02_RS07670 or WP_001031038.1) and (WP_000239725.1 or SA02_RS27915) and SA02_RS28835

Boundary reactions, cytosol, leaves the system: 4-Hydroxy-benzyl alcohol; 5-deoxyribose; 5-Methylthio-D-ribose; S-Adenosyl-4-methylthio-2-oxobutanoate; Hydroquinone; Sodium; Biotin; 5-Deoxyadenosine; [ThiS protein].

Boundary reactions, cytosol, both ways: 4,5-dihydroxy-2,3-pentanedione; Produced biomass; Peptidoglycan polymer (n-1 subunits); 5,6-Dimethylbenzimidazole; Sulfur; Thiocarboxy-[ThiS protein].

Boundary reactions, extracellular space, both ways: (S)-propane-1,2-diol; 1,5-Diaminopentane; 2-Dehydro-3-deoxy-D-gluconate; 2-Demethylmenaquinone 8; (3,4-dihydroxyphenyl)acetate; L-dopa; 3-Hydroxyphenylacetate; 4-Aminobutanoate; 5-Aminosalicylic Acid (Mesalamine); 5-Fluorouracil; 7-Aminoclonazepam; chenodeoxycholate; Acetate; N-Acetyl-5-Aminosalicylic Acid; Acetaldehyde; N-acetyl-D-glucosamine; N-Acetylisoniazid; N-acetylneuraminate; Adenine; Adenosine; Adenosylcobalamin; 2-Oxoglutarate; D-alanine; L-alanine; L-alanyl-L-aspartate; L-alanyl-L-glutamine; L-alanyl-L-glutamate; L-alanylglycine; L-alanyl-L-histidine; L-alanyl-L-leucine; L-alanyl-L-threonine; Allantoin; 7-Amino Nitrozepam; L-arabinose; Arabinotriose; Arbutin; L-arginine; L-aspartate; benzoate; Benzamide; calcium(2+); Cob(I)alamin; Cob(II)alamin; Cadmium; L-cysteinylglycine; Chloramphenicol; Cholate; Citrate; Chloride; Carbon dioxide; Co2+; L-Carnitine; cytosine; crotonobetaine; Cu2+; L-cysteine; Cytidine; Clonazepam; 2-deoxyadenosine; deoxycholic acid; Deoxycytidine; Gemcitabine; 2,2-Difluorodeoxyuridine; glycochenodeoxycholate; Deoxyguanosine; Deoxyinosine; Dimethyl sulfide; Dimethyl sulfoxide; Dopamine; 2-deoxy-D-ribose; Deoxyuridine; Ethanolamine; Ethanol; 5-Fluorocytosine; Fe2+; Fe3+; Ferrichrome; Formate; D-Fructose; L-Fucose 1-phosphate; L-fucose; Fumarate; D-Glucose 6-phosphate; D-Galactose; D-Galactarate; galactitol; D-Galacturonate; D-Glucosamine; gamma-butyrobetaine; glycolaldehyde; glycocholate; D-glucose; D-gluconate; D-glucarate(2-); D-glucuronate; L-glutamine; L-glutamate; Glycine; Glycyl-L-asparagine; Glycyl-L-aspartate; glycine betaine; Glycerol; Glycerol 3-phosphate; Gly-Cys; Glycyl-L-glutamine; Glycyl-L-glutamate; Glycylleucine; Glycyl-L-methionine; Glycylphenylalanine; Glycylproline; Glycyl-L-tyrosine; Guanosine; proton; Water; Hydrogen sulfide; Hexadecanoate (n-C16:0); Hg2+; L-histidine; Hypoxanthine; L-Idonate; L-isoleucine; myo-inositol; Inosine; Isoniazid; potassium; D-lactate; L-lactate; L-leucine; L-lysine; L-malate; Maltose; Maltohexaose; maltotriose; D-Mannose; D-Mannose 6-phosphate; mannotriose (beta-1,4); Melibiose; methanol; D-Methionine; L-methionine; L-methionyl-L-alanine; L-methionine-R-sulfoxide; L-Methionine Sulfoxide; magnesium; Mn2+; D-Mannitol; Menaquinone 8; Sodium; Nitrosochloramphenicol; Ammonium.

Boundary reactions, extracellular space, both ways: nickel; NMN; Nitrite; Nitrate; Nitrazepam, Benzalin, Neozepam; O2; Oxaloacetate; octadecanoate (n-C18:0); Ornithine; oxalate(2-); Lead; p-Cresol; L-phenylalanine; Protoheme; hydrogenphosphate; Pimelate; (R)-Pantothenate; Propionate; Diphosphate; Phenylpropanoate; L-proline; Putrescine; Pyruvate; D-ribose; L-Rhamnose; Salicin; D-glucitol; selenate; selenite; D-serine; L-serine; sulfate; Spermidine; Succinate; Sucrose; Taurine; taurocholate; taurochenodeoxycholate; Taurodeoxycholic acid; Thiamin; L-threonine; Thymidine; trimethylamine; Trimethylamine N-oxide; Trehalose; L-tryptophan; thiosulfate(2-); tetradecanoate (n-C14:0); L-tyrosine; uracil; Uridine; L-valine; Xanthine; xanthosine; aldehydo-D-xylose; Zinc.

Genes: SA02_RS10305, SA02_RS14755, WP_001281271.1, SA02_RS15915, SA02_RS16665, SA02_RS12150, WP_001276125.1, SA02_RS13870, SA02_RS12400, WP_001696686.1, SA02_RS10720, SA02_RS27930, WP_000918865.1, SA02_RS28080, SA02_RS27940, WP_000072046.1, SA02_RS13615, SA02_RS26905, SA02_RS17455, SA02_RS13295, SA02_RS23875, WP_000059093.1, SA02_RS27925, SA02_RS26940, SA02_RS28860, SA02_RS08815, SA02_RS09645, SA02_RS10795, SA02_RS26440, SA02_RS25790, SA02_RS28875, SA02_RS28905, SA02_RS09660, SA02_RS21075, SA02_RS28950, SA02_RS09130, SA02_RS24590, SA02_RS28850, SA02_RS05165, SA02_RS15905, SA02_RS28880, SA02_RS25510, SA02_RS07940, SA02_RS11850, SA02_RS28870, SA02_RS07745, SA02_RS14555, SA02_RS28945, SA02_RS28955, SA02_RS10695, SA02_RS11425, SA02_RS11855, WP_001285165.1, SA02_RS28800, SA02_RS14540, SA02_RS18050, SA02_RS25515, SA02_RS25870, SA02_RS11385, SA02_RS28895, SA02_RS19760, SA02_RS20330, SA02_RS28865, SA02_RS27665, SA02_RS25880, SA02_RS22240, SA02_RS09665, SA02_RS18390, SA02_RS27675, SA02_RS22230, SA02_RS29035, SA02_RS28845, SA02_RS07945, SA02_RS28840, SA02_RS27670, SA02_RS28920, SA02_RS28930, SA02_RS07740, SA02_RS28900, SA02_RS28830, SA02_RS08810, SA02_RS28960, SA02_RS27920, SA02_RS21015, SA02_RS16740, SA02_RS13300, SA02_RS28885, SA02_RS28925, SA02_RS28935, SA02_RS28075, SA02_RS04880, SA02_RS09650, SA02_RS28915, SA02_RS28890, SA02_RS22645, SA02_RS09655, SA02_RS28910, SA02_RS28940, SA02_RS16405, SA02_RS22245, SA02_RS16735, SA02_RS07335, SA02_RS27660, SA02_RS28050, SA02_RS14545, SA02_RS27655, SA02_RS28085, WP_001120159.1, SA02_RS06525, SA02_RS18560, SA02_RS07670, WP_001031038.1, WP_000239725.1, SA02_RS27915, SA02_RS28835